ecModel (SysBioChalmers/EnzymeConstrained_humanModels), a genome-scale metabolic model of Homo sapiens: subsystems with one or two reactions

R group synthesis
1. R Group Artificial Flux (C16:1) (ARTFR12)
   H+ [mitochondria] + NADPH [mitochondria] + palmitoleoyl-CoA [cytosol] -> NADP+ [mitochondria] + R Group 1 Coenzyme A [cytosol]

Beta oxidation of odd-chain fatty acids (peroxisomal)
1. HMR 3056 (HMR_3056)
   10 CoA + 10 H2O + 10 NAD+ + 10 O2 + tricosanoyl-CoA -> 10 acetyl-CoA + 10 H+ + 10 H2O2 + 10 NADH + propanoyl-CoA  (peroxisome)

Glucocorticoid biosynthesis
1. (No1) (HMR_1996No1)
   cortisol [cytosol] + NADP+ [cytosol] + 0.001462 prot_P28845 [extracellular] -> cortisone [cytosol] + H+ [cytosol] + NADPH [cytosol]
   Genes: HSD11B1

Heme synthesis
1. Protoporphyrinogen Oxidase, Mitochondrial (No1) (PPPGOmNo1)
   3 O2 [mitochondria] + 2 protoporphyrinogen IX [mitochondria] + 0.011111 prot_P50336 [extracellular] -> 6 H2O [mitochondria] + 2 protoporphyrin [mitochondria]
   Genes: PPOX
2. Ferrochelatase, Mitochondrial (No1) (FCLTmNo1)
   Fe2+ [mitochondria] + protoporphyrin [mitochondria] + 0.0027778 prot_P22830 [extracellular] -> 2 H+ [mitochondria] + heme [mitochondria]
   Genes: FECH

Triacylglycerol synthesis
1. Lipase (No1) (LPS3No1)
   1-acylglycerol-3P-LD-TG1 pool [cytosol] + H2O [cytosol] + 0.00024582 prot_Q99685 [extracellular] -> glycerol [cytosol] + H+ [cytosol] + R Total 2 Position [cytosol]
   Genes: MGLL

Phenylalanine metabolism
1. Phenylalanine Transaminase, Mitochondrial (No1) (PHETA1mNo1)
   AKG [mitochondria] + phenylalanine [mitochondria] + 6.3131e-07 prot_P00505 [extracellular] -> glutamate [mitochondria] + phenylpyruvate [mitochondria]
   Genes: GOT2
2. Phenylalanine Transaminase, Mitochondrial (reversible) (No1) (PHETA1m_REVNo1)
   glutamate [mitochondria] + phenylpyruvate [mitochondria] + 2.5253e-06 prot_P00505 [extracellular] -> AKG [mitochondria] + phenylalanine [mitochondria]
   Genes: GOT2

Vitamin B2 metabolism
1. FAD Diphosphatase (No1) (FADDPleNo1)
   FAD + H2O + 4.2735e-07 prot_P22413 -> AMP + 2 H+ + FMN  (extracellular)
   Genes: ENPP1

CoA synthesis
1. Phosphopantothenate-Cysteine Ligase (No1) (PPNCL3No1)
   ATP [cytosol] + cysteine [cytosol] + D-4-phosphopantothenate [cytosol] + 0.00049603 prot_Q9HAB8 [extracellular] -> (R)-4-phosphopantothenoyl-cysteine [cytosol] + AMP [cytosol] + H+ [cytosol] + PPi [cytosol]
   Genes: PPCS